Exchange and demand reactions in an organism or community that the file does not name
Subsystem of SRR9205666.asm1 (Gibbons-Lab/2021_microbiome_course_data), a genome-scale metabolic model of an organism or community that the file does not name. It holds 259 reactions.

Boundary reactions, cytosol, leaves the system: P-Cresol; S-Adenosyl-4-methylthio-2-oxobutanoate; Lipoate (protein bound); Siroheme.

Boundary reactions, extracellular space, both ways: 1,4-alpha-D-glucan; 1,5-Diaminopentane; 2',3'-Cyclic AMP; 2',3'-Cyclic CMP; 2',3'-Cyclic GMP; 2',3'-Cyclic UMP; 2,5-diketo-D-gluconate; 2-Aminoethylphosphonate; 2-Dehydro-D-gluconate; N 2 methyl 3 5 dinitrophenyl 4 methyl 3 5 dinitroaniline; 2 methyl butanoic acid; 2 methylpropanoic acid; 2-Phosphoglycolate; N N bis 3 5 dinitrotolyl amine; 3 AMP; 3 CMP; 3-Methylbutanoic acid; 3 methylbutanoic acid; 3 UMP; 4-Aminobutanoate; 4-Amino-5-hydroxymethyl-2-methylpyrimidine; 4-Hydroxy-benzyl alcohol; 4-Hydroxybenzaldehyde; 4-Hydroxybenzoate; 4-Hydroxyphenylacetate; Trans 4 Hydroxy L proline; 4 Oxopentanoate; 5-Dehydro-D-gluconate; 5'-deoxyribose; L-alanine-D-glutamate-meso-2,6-diaminoheptanedioate-D-alanine; L-alanine-L-glutamate; Alpha L Arabinan; L-Cysteate; 3 hydroxyheptanoic acid; 3 Hydroxy 7 phenylheptanoic acid; 3 Hydroxy 6 phenylhexanoic acid; 3 Hydroxy 8 phenyloctanoic acid; 3 Hydroxy 5 phenylpentanoic acic; 3 Hydroxypentanoic acid; L Arabinitol; Acetate; Acetaldehyde; N-Acetyl-D-glucosamine; N-Acetylneuraminate; R Acetoin; Acetamide; Adenine; D-Alanine; L-Alanine; D-Alanyl-D-alanine; Alginate 5 units of D mannuronate completelly acetylated; N-Acetyl-D-glucosamine(anhydrous)N-Acetylmuramic acid; L-Arabinose; Alpha-L-Arabinan (3 subunits); L-Arginine; L-Asparagine; Arsenate; L-Aspartate; Biotin; Butyrate (n-C4:0); Benzoate; Calcium; Cellobiose; Choline; Choline sulfate; Citrate; Chloride; Carboxymycobactin T (R=8 carbon, final carbon is carboxyl group); CO2; Carbon monoxide; Co2+; L-Carnitine; Copper; L-Cysteine; 2,3-dihydroxybenzoate; Deoxyadenosine; Decanoate (n-C10:0); Deoxycytidine; Deoxyguanosine; 4,5-dihydroxy-2,3-pentanedione; Deoxyinosine; Deoxyribose; Deoxyuridine; 1-deoxy-D-xylulose; Enterochelin; Ethanolamine; Ethanol; Formaldehyde; Fe2+; Iron (Fe3+); Fe(III)dicitrate; 2-3-dihydroxybenzoylserine trimer-Fe-III; Ferrypyoverdine P putida KT2440 specific; Fe-enterobactin; Folate; Formate; D-Fructose; L-Fucose; Fumarate; Sn-Glycero-3-phosphocholine; Glycerophosphoglycerol; Glycerophosphoserine; Beta D-Galactose; D-Galactose; D-Galactarate; D Galactarate; Galactomannan(n=4 repeat units mannose, alpha-1,4 man); Galactomannan(n=6 repeat units mannose, alpha-1,4 man); Galactitol; D-Galacturonate; Glycolaldehyde; D-Glucose; Glucomannan (n=4 repeat units, glc beta-1,4 man); Glucomannan (n=6 repeat units, glc beta-1,4 man); D-Glucarate; D-Glucuronate; L-Glutamine; L-Glutamate; Beta-1,3/1,4-glucan (Barley, n=4, Glc beta1->3,4 Glc); Beta-1,3/1,4-glucan (Barley, n=6, Glc beta1->3,4 Glc); Glycine; Glycine betaine; Glycerol 3-phosphate; Glycerol; Glycolate; Oxidized glutathione; Reduced glutathione; Guanine; Hydrogen; Hydrogen peroxide; H2O; Hydrogen sulfide; H+; Hydroxylamine; Hexanesulfonate; L-Histidine; Heptanoate; Hexanoate (n-C6:0); Hypoxanthine; Isobutanol; Indole 3 acetaldehyde; L-Isoleucine; Indole 3 acetate; Indole; Myo-Inositol; Inosine; Iron bound extracellular staphyloferrin A; Iron bound extracellular staphyloferrin B; Potassium; D-Lactate.

Boundary reactions, extracellular space, both ways: L-Lactate; Lactose; L-Leucine; Lipoate; Laminaribiose; L-Lysine; L-Lyxose; M-Xylene; D-Malate; L-Malate; Maltose; Maltoheptaose; D-Mannose; Mannotetraose; Melibiose; Methanol; D-Methionine; L-Methionine; 1-O-methyl-Beta-D-glucuronate; L methionine R oxide; L Methionine S oxide; Magnesium; Manganese; Molybdate; Methanesulfonate; Nitrogen; Ammonium; NMN; Nitrite; Nitrate; Nitric oxide; O2; Octadecenoate (n-C18:1); Octanoate (n-C8:0); Ornithine; Oxalate; P-methyltoluene; Phenylacetaldehyde; Phenylethyl alcohol; Phenethylamine; L-Phenylalanine; 7 Phenylheptanoic acid; 6 Phenylhexanoic acid; Protoheme; 8 Phenyloctanoic acid; 5 phenylvaleric acid; Phosphate; Pimelate; Propionate (n-C3:0); Propanoyl phosphate; Diphosphate; 1-Propanol; L-Proline; L-Prolinylglycine; Pentanoate; Putrescine; Pyoverdine P putida specific; Pyruvate; Raffinose; D-Ribose; Riboflavin C17H20N4O6; L-Rhamnose; Sulfur; Salicylate; Salmochelin-S4; Salmochelin-S4-Fe-III; D-Sorbitol; Selenate; D-Serine; L-Serine; Siroheme; Selenite; Sulfite; Sulfate; Spermidine; Staphyloferrin A; Staphyloferrin B; Succinate; Sucrose; D-tartrate; Taurine; Thiamin; L-Threonine; Thymine; Thymidine; 2 4 6 Trinitrotoluene; Toluene; Trehalose; L-Tryptophan; Thiosulfate; L-Tyrosine; Undecaprenyl diphosphate; Undecaprenyl phosphate; Uracil; Urate; Urea; L-Valine; Xanthine; Xanthosine; Xylotriose; D-Xylose; Xylan (4 backbone units, 1 glcur side chain); Xylan (8 backbone units, 2 glcur side chain); Xylobiose; Zinc.